One subsystem of blankName (saracardoso/Metabolic_Models), a genome-scale metabolic model of Homo sapiens: 29 reactions and 1 gene.

1. MAR02227, EC 2.3.1.85
   [ACP] + propanoyl-CoA => CoA + propanoyl-[ACP]  (cytosol)
   Genes: FASN Closed in the default model.

2. MAR02228, EC 2.3.1.85
   H+ + malonyl-[ACP] + propanoyl-[ACP] => [ACP] + 3-oxopentanoyl-[ACP] + CO2  (cytosol)
   Genes: FASN Closed in the default model.

3. MAR02229, EC 2.3.1.85
   3-oxopentanoyl-[ACP] + H+ + NADPH => 3-hydroxypentanoyl-[ACP] + NADP+  (cytosol)
   Genes: FASN Closed in the default model.

4. MAR02230, EC 2.3.1.85
   3-hydroxypentanoyl-[ACP] => (2E)-pentenoyl-[ACP] + H2O  (cytosol)
   Genes: FASN Closed in the default model.

5. MAR02231, EC 2.3.1.85
   (2E)-pentenoyl-[ACP] + H+ + NADPH => NADP+ + pentanoyl-[ACP]  (cytosol)
   Genes: FASN Closed in the default model.

6. MAR02232, EC 2.3.1.85
   H+ + malonyl-[ACP] + pentanoyl-[ACP] => [ACP] + 3-oxoheptanoyl-[ACP] + CO2  (cytosol)
   Genes: FASN Closed in the default model.

7. MAR02233, EC 2.3.1.85
   3-oxoheptanoyl-[ACP] + H+ + NADPH => 3-hydroxyheptanoyl-[ACP] + NADP+  (cytosol)
   Genes: FASN Closed in the default model.

8. MAR02234, EC 2.3.1.85
   3-hydroxyheptanoyl-[ACP] => (2E)-heptenoyl-[ACP] + H2O  (cytosol)
   Genes: FASN Closed in the default model.

9. MAR02235, EC 2.3.1.85
   (2E)-heptenoyl-[ACP] + H+ + NADPH => heptanoyl-[ACP] + NADP+  (cytosol)
   Genes: FASN Closed in the default model.

10. MAR02236, EC 2.3.1.85
   H+ + heptanoyl-[ACP] + malonyl-[ACP] => [ACP] + 3-oxononanoyl-[ACP] + CO2  (cytosol)
   Genes: FASN Closed in the default model.

11. MAR02237, EC 2.3.1.85
   3-oxononanoyl-[ACP] + H+ + NADPH => 3-hydroxynonanoyl-[ACP] + NADP+  (cytosol)
   Genes: FASN Closed in the default model.

12. MAR02238, EC 2.3.1.85
   3-hydroxynonanoyl-[ACP] => (2E)-nonenoyl-[ACP] + H2O  (cytosol)
   Genes: FASN Closed in the default model.

13. MAR02239, EC 2.3.1.85
   (2E)-nonenoyl-[ACP] + H+ + NADPH => NADP+ + nonanoyl-[ACP]  (cytosol)
   Genes: FASN Closed in the default model.

14. MAR02240, EC 2.3.1.85
   H+ + malonyl-[ACP] + nonanoyl-[ACP] => [ACP] + 3-oxoundecanoyl-[ACP] + CO2  (cytosol)
   Genes: FASN Closed in the default model.

15. MAR02241, EC 2.3.1.85
   3-oxoundecanoyl-[ACP] + H+ + NADPH => 3-hydroxyundecanoyl-[ACP] + NADP+  (cytosol)
   Genes: FASN Closed in the default model.

16. MAR02242, EC 2.3.1.85
   3-hydroxyundecanoyl-[ACP] => (2E)-undecenoyl-[ACP] + H2O  (cytosol)
   Genes: FASN Closed in the default model.

17. MAR02243, EC 2.3.1.85
   (2E)-undecenoyl-[ACP] + H+ + NADPH => NADP+ + undecanoyl-[ACP]  (cytosol)
   Genes: FASN Closed in the default model.

18. MAR02244, EC 2.3.1.85
   H+ + malonyl-[ACP] + undecanoyl-[ACP] => [ACP] + 3-oxotridecanoyl-[ACP] + CO2  (cytosol)
   Genes: FASN Closed in the default model.

19. MAR02245, EC 2.3.1.85
   3-oxotridecanoyl-[ACP] + H+ + NADPH => 3-hydroxytridecanoyl-[ACP] + NADP+  (cytosol)
   Genes: FASN Closed in the default model.

20. MAR02246, EC 2.3.1.85
   3-hydroxytridecanoyl-[ACP] => (2E)-tridecenoyl-[ACP] + H2O  (cytosol)
   Genes: FASN Closed in the default model.

21. MAR02247, EC 2.3.1.85
   (2E)-tridecenoyl-[ACP] + H+ + NADPH => NADP+ + tridecanoyl-[ACP]  (cytosol)
   Genes: FASN Closed in the default model.

22. MAR02249, EC 2.3.1.85
   H+ + malonyl-[ACP] + tridecanoyl-[ACP] => [ACP] + 3-oxopentadecanoyl-[ACP] + CO2  (cytosol)
   Genes: FASN Closed in the default model.

23. MAR02250, EC 2.3.1.85
   3-oxopentadecanoyl-[ACP] + H+ + NADPH => 3-hydroxypentadecanoyl-[ACP] + NADP+  (cytosol)
   Genes: FASN Closed in the default model.

24. MAR02251, EC 2.3.1.85
   3-hydroxypentadecanoyl-[ACP] => (2E)-pentadecenoyl-[ACP] + H2O  (cytosol)
   Genes: FASN Closed in the default model.

25. MAR02252, EC 2.3.1.85
   (2E)-pentadecenoyl-[ACP] + H+ + NADPH => NADP+ + pentadecanoyl-[ACP]  (cytosol)
   Genes: FASN Closed in the default model.

26. MAR02254, EC 2.3.1.85
   H+ + malonyl-[ACP] + pentadecanoyl-[ACP] => [ACP] + 3-oxoheptadecanoyl-[ACP] + CO2  (cytosol)
   Genes: FASN Closed in the default model.

27. MAR02255, EC 2.3.1.85
   3-oxoheptadecanoyl-[ACP] + H+ + NADPH => 3-hydroxyheptadecanoyl-[ACP] + NADP+  (cytosol)
   Genes: FASN Closed in the default model.

28. MAR02256, EC 2.3.1.85
   3-hydroxyheptadecanoyl-[ACP] => (2E)-heptadecenoyl-[ACP] + H2O  (cytosol)
   Genes: FASN Closed in the default model.

29. MAR02257, EC 2.3.1.85
   (2E)-heptadecenoyl-[ACP] + H+ + NADPH => heptadecanoyl-[ACP] + NADP+  (cytosol)
   Genes: FASN Closed in the default model.

Subsystem: Fatty acid biosynthesis (odd-chain)